oxalate degradation II in an organism or community that the file does not name
Subsystem of miBC2022_Adlercreutzia_murintestinalis_DSM112345-draft (thh32/MiMiC2), a genome-scale metabolic model of an organism or community that the file does not name. It holds 3 reactions and 2 genes.

reaction | equation | compartment | EC | gene rule | PMID
rxn01136_c0: Succinyl-CoA:oxalate CoA-transferase | H+ + Oxalate + Succinyl-CoA <-> Oxalyl-CoA + Succinate | cytosol | 2.8.3.2 | NODE_1_length_149582_cov_16.118143_106470_105208 | -
rxn01395_c0: oxalyl-CoA carboxy-lyase (formyl-CoA-forming) | H+ + Oxalyl-CoA -> CO2 + Formyl-CoA | cytosol | 4.1.1.8 | NODE_14_length_62154_cov_15.317010_21967_23637 | -
rxn05044_c0: formyl-CoA:oxalate CoA-transferase | Oxalate + Formyl-CoA <-> Formate + Oxalyl-CoA | cytosol | 2.8.3.16 | NODE_1_length_149582_cov_16.118143_106470_105208 | -